Glycerophospholipid metabolism in Lactobacillus gasseri 2016
Subsystem of Lactobacillus gasseri 2016 (Tjmoutinho/Lactobacillus), a genome-scale metabolic model of Lactobacillus gasseri 2016. It holds 8 reactions and 7 genes.
The model file names no subsystems; reactions are grouped by the subsystem or pathway that their identifiers have in BiGG, VMH, KEGG or MetaCyc, so a group may be only a fragment of its pathway.

1. sn-Glycero-3-phosphocholine glycerophosphohydrolase (rxn00758_c), EC 3.1.4.2, 3.1.4.46
   H2O + Glycerophosphocholine → H+ + Glycerol-3-phosphate + Choline  (cytosol)
   Genes: 1346615_._3_._peg_._1069 or 1346615_._3_._peg_._1305

2. sn-Glycerol-3-phosphate:NADP+ 2-oxidoreductase (rxn00612_c), EC 1.1.1.94
   NADP + Glycerol-3-phosphate ⇌ NADPH + H+ + Glycerone-phosphate  (cytosol)
   Genes: 1346615_._3_._peg_._647 or 1346615_._3_._peg_._647

3. sn-Glycerol-3-phosphate:NAD+ 2-oxidoreductase (rxn00611_c), EC 1.1.1.8, 1.1.1.94
   NAD + Glycerol-3-phosphate ⇌ NADH + H+ + Glycerone-phosphate  (cytosol)
   Genes: 1346615_._3_._peg_._647 or 1346615_._3_._peg_._647

4. sn-Glycero-3-phosphoethanolamine glycerophosphohydrolase (rxn01073_c), EC 3.1.4.2, 3.1.4.46
   H2O + Glycerophosphoethanolamine ⇌ H+ + Glycerol-3-phosphate + Aminoethanol  (cytosol)
   Genes: 1346615_._3_._peg_._1069 or 1346615_._3_._peg_._1305

5. CTP:sn-glycerol-3-phosphate cytidylyltransferase (rxn00621_c), EC 2.7.7.39
   CTP + Glycerol-3-phosphate ⇌ PPi + CDPglycerol  (cytosol)
   Genes: 1346615_._3_._peg_._1622

6. ethanolamine ammonia-lyase (acetaldehyde-forming) (rxn00539_c), EC 4.3.1.7
   Aminoethanol ⇌ NH3 + Acetaldehyde  (cytosol)
   Genes: 1346615_._3_._peg_._1018

7. ATP:choline phosphotransferase (rxn00751_c), EC 2.7.1.32
   ATP + Choline ⇌ ADP + H+ + Phosphocholine  (cytosol)
   Genes: 1346615_._3_._peg_._349

8. CTP:ethanolamine-phosphate cytidylyltransferase (rxn01479_c), EC 2.7.7.14
   CTP + Phosphoethanolamine ⇌ PPi + CDPethanolamine  (cytosol)
   Genes: 1346615_._3_._peg_._726

Genes: 1346615_._3_._peg_._1018, 1346615_._3_._peg_._647, 1346615_._3_._peg_._1069, 1346615_._3_._peg_._1305, 1346615_._3_._peg_._726, 1346615_._3_._peg_._349, 1346615_._3_._peg_._1622